# Mannose Metabolism (SMP0405039)

Organism: Bacteroides sp. 2_1_22
Category: Metabolite Pathway / Metabolic
Propagated by homology from SMP0000842

## Summary
Escherichia coli can utilize D-mannose for its sole carbon and energy source. Alpha-D-mannose is introduced into the cytoplasm through a mannose PTS permease. A phosphotransferase system (PTS) takes up mannose producing D-mannose-6-phosphate which is then converted to D-fructose-6-phosphate via an isomerase. D-fructose-6-phosphate is an intermediate of glycolysis and can enter the pathways of metabolism. The first two enzymes in the pathway catalyze isomerizations that interconvert phosphorylated aldohexoses (β-D-glucose-6-phosphate, D-mannose-6-phosphate) and phosphorylated ketohexoses (D-fructose-6-phosphate). The reaction catalyzed by mannose-6-phosphate isomerase that produces D-mannose-6-phosphate is the first committed step in the biosynthesis of the activated mannose donor GDP-α-D-mannose. D-mannose-6-phosphate is then converted to GDP-D-mannose by the interaction of phosphomannomutase and mannose-1-phosphate guanylyltransferase. GDP-D-mannose produces GDP-L-fucose beginning with the dehydration to GDP-4-dehydro-6-deoxy-D-mannose. GDP-fucose is synthesized by a two step epimerase and reductase of GDP-4-dehydro-6-deoxy-D-mannose. L-fucose then enters the colanic acid building blocks biosynthesis pathway.